One subsystem of AGORA2 Escherichia coli O104 H4 str ON2011, a genome-scale metabolic model of Escherichia coli O104 H4 str ON2011, version 2.01: 5 reactions and 3 genes.

reaction | equation | compartment | EC | gene rule | PMID
GD1b synthase | CMP-N-acetyl-beta-neuraminate(2-) + ganglioside GM1 <-> CMP + GD1b + H+ | cytosol | - | O79_RS0114885 or WP_000347235.1 | -
GD2 synthase | N-Acetyl-D-galactosaminyl-1,4-beta-N-acetylneuraminyl-2,3-alpha-D- galactosyl-1,4-beta-D-glucosylceramide + CMP-N-acetyl-beta-neuraminate(2-) <-> CMP + GD2 + H+ | cytosol | - | WP_000347235.1 or O79_RS0114885 | -
GQ1 synthase | CMP-N-acetyl-beta-neuraminate(2-) + GT1a <-> CMP + GQ1 + H+ | cytosol | - | WP_000347235.1 or O79_RS0114885 | -
GT1b synthase | CMP-N-acetyl-beta-neuraminate(2-) + N-acetylneuraminosyl-D-galactosyl-N-acetyl-D-galactosaminyl-(N-acetylneuraminosyl)-D-galactosyl-D-glucosylceramide dianion <-> CMP + GT1b + H+ | cytosol | - | O79_RS0114885 or WP_000347235.1 | -
Sialidase, Cytosol (Neu2) | GT1b + H2O -> N-acetylneuraminate + GD1b | cytosol | - | WP_000871517.1 | -

Subsystem: O-glycan degradation